AGORA2 Escherichia coli KTE80: Fatty acid synthesis
Organism: Escherichia coli KTE80
132 reactions and 14 genes.

1. 10-methyl-trans-undec-2-enoyl-ACPNAD+ oxidoreductase (A-specific) (EAR10M11x), EC 1.3.1.9
   10-methyl-trans-undec-2-enoyl-ACP + H+ + NADH => 10-methyl-undecanoyl-ACP + NAD+  (cytosol)
   Genes: A1UW_RS23835

2. 10-methyl-undecanoyl-ACPmalonyl-[acyl-carrier-protein] C-acyltransferase (decarboxylating) (3OAS10M11), EC 2.3.1.41
   10-methyl-undecanoyl-ACP + H+ + Malonyl-[acyl-carrier protein] => 12-methyl-3-oxo-tridecanoyl-ACP + acyl carrier protein + CO2  (cytosol)
   Genes: A1UW_RS01300 and A1UW_RS01320

3. 12-methyl-3-oxo-tridecanoyl-ACPNADP+ oxidoreductase (3OAR12M13), EC 1.1.1.100
   12-methyl-3-oxo-tridecanoyl-ACP + H+ + NADPH <=> 12-methyl-3-hydroxy-tridecanoyl-ACP + NADP+  (cytosol)
   Genes: A1UW_RS06920 or A1UW_RS01310

4. Fatty-acyl-ACP synthase (n-C14:0ACP), reversed (FAS140ACPrev)
   acyl carrier protein + CO2 + H2O + Myristoyl-ACP (n-C14:0ACP) + 2 NADP+ => Dodecanoyl-ACP (n-C12:0ACP) + 3 H+ + Malonyl-[acyl-carrier protein] + 2 NADPH  (cytosol)

5. 3-oxoacyl-[acyl-carrier-protein] synthase (n-C14:0) (3OAS140), EC 2.3.1.41
   Dodecanoyl-ACP (n-C12:0ACP) + H+ + Malonyl-[acyl-carrier protein] => 3-Oxotetradecanoyl-[acyl-carrier protein] + acyl carrier protein + CO2  (cytosol)
   Genes: (A1UW_RS01320 and A1UW_RS01300) or A1UW_RS18625

6. 3-oxoacyl-[acyl-carrier-protein] reductase (n-C14:0) (3OAR140), EC 1.1.1.100
   3-Oxotetradecanoyl-[acyl-carrier protein] + H+ + NADPH <=> (R)-3-Hydroxytetradecanoyl-[acyl-carrier protein] + NADP+  (cytosol)
   Genes: A1UW_RS01310 or A1UW_RS06920

7. 3-hydroxyacyl-[acyl-carrier-protein] dehydratase (n-C14:0) (3HAD140), EC 4.2.1.59
   (R)-3-Hydroxytetradecanoyl-[acyl-carrier protein] => H2O + trans-Tetradec-2-enoyl-[acyl-carrier protein]  (cytosol)

8. enoyl-[acyl-carrier-protein] reductase (NADH) (n-C14:0) (EAR140x), EC 1.3.1.9
   H+ + NADH + trans-Tetradec-2-enoyl-[acyl-carrier protein] => Myristoyl-ACP (n-C14:0ACP) + NAD+  (cytosol)
   Genes: A1UW_RS23835

9. 3-oxoacyl-[acyl-carrier-protein] synthase (n-C16:0) (3OAS160), EC 2.3.1.41
   H+ + Malonyl-[acyl-carrier protein] + Myristoyl-ACP (n-C14:0ACP) => 3-Oxohexadecanoyl-[acyl-carrier protein] + acyl carrier protein + CO2  (cytosol)
   Genes: (A1UW_RS01320 and A1UW_RS01300) or A1UW_RS18625

10. 3-oxoacyl-[acyl-carrier-protein] reductase (n-C16:0) (3OAR160), EC 1.1.1.100
   3-Oxohexadecanoyl-[acyl-carrier protein] + H+ + NADPH <=> R-3-hydroxypalmitoyl-[acyl-carrier protein] + NADP+  (cytosol)
   Genes: A1UW_RS06920 or A1UW_RS01310

11. 3-hydroxyacyl-[acyl-carrier-protein] dehydratase (n-C16:0) (3HAD160), EC 4.2.1.59
   R-3-hydroxypalmitoyl-[acyl-carrier protein] => H2O + trans-Hexadec-2-enoyl-[acyl-carrier protein]  (cytosol)

12. enoyl-[acyl-carrier-protein] reductase (NADH) (n-C16:0) (EAR160x), EC 1.3.1.9
   H+ + NADH + trans-Hexadec-2-enoyl-[acyl-carrier protein] => NAD+ + Palmitoyl-ACP (n-C16:0ACP)  (cytosol)
   Genes: A1UW_RS23835

13. 3-oxoacyl-[acyl-carrier-protein] synthase (n-C18:0) (3OAS180), EC 2.3.1.41
   H+ + Malonyl-[acyl-carrier protein] + Palmitoyl-ACP (n-C16:0ACP) => 3-Oxooctadecanoyl-[acyl-carrier protein] + acyl carrier protein + CO2  (cytosol)
   Genes: A1UW_RS01300 and A1UW_RS01320

14. 3-oxoacyl-[acyl-carrier-protein] reductase (n-C18:0) (3OAR180), EC 1.1.1.100
   3-Oxooctadecanoyl-[acyl-carrier protein] + H+ + NADPH <=> (R)-3-Hydroxyoctadecanoyl-[acyl-carrier protein] + NADP+  (cytosol)
   Genes: A1UW_RS06920 or A1UW_RS01310

15. 3-hydroxyacyl-[acyl-carrier-protein] dehydratase (n-C18:0) (3HAD180), EC 4.2.1.59
   (R)-3-Hydroxyoctadecanoyl-[acyl-carrier protein] => H2O + trans-octadec-2-enoyl-[acyl-carrier protein]  (cytosol)

16. enoyl-[acyl-carrier-protein] reductase (NADH) (n-C18:0) (EAR180x), EC 1.3.1.9
   H+ + NADH + trans-octadec-2-enoyl-[acyl-carrier protein] => NAD+ + Octadecanoyl-ACP (n-C18:0ACP)  (cytosol)
   Genes: A1UW_RS23835

17. 3-oxoacyl-[acyl-carrier-protein] synthase (n-C10:0) (3OAS100), EC 2.3.1.41
   H+ + Malonyl-[acyl-carrier protein] + Octanoyl-ACP (n-C8:0ACP) => 3-Oxodecanoyl-[acyl-carrier protein] + acyl carrier protein + CO2  (cytosol)
   Genes: (A1UW_RS01300 and A1UW_RS01320) or A1UW_RS18625

18. 3-oxoacyl-[acyl-carrier-protein] reductase (n-C10:0) (3OAR100), EC 1.1.1.100
   3-Oxodecanoyl-[acyl-carrier protein] + H+ + NADPH <=> (R)-3-Hydroxydecanoyl-[acyl-carrier protein] + NADP+  (cytosol)
   Genes: A1UW_RS01310 or A1UW_RS06920

19. 3-hydroxyacyl-[acyl-carrier-protein] dehydratase (n-C10:0) (3HAD100), EC 4.2.1.59
   (R)-3-Hydroxydecanoyl-[acyl-carrier protein] => H2O + trans-Dec-2-enoyl-[acyl-carrier protein]  (cytosol)

20. enoyl-[acyl-carrier-protein] reductase (NADH) (n-C10:0) (EAR100x), EC 1.3.1.9
   H+ + NADH + trans-Dec-2-enoyl-[acyl-carrier protein] => Decanoyl-ACP (n-C10:0ACP) + NAD+  (cytosol)
   Genes: A1UW_RS23835

21. 3-oxoacyl-[acyl-carrier-protein] synthase (n-C12:0) (3OAS120), EC 2.3.1.41
   Decanoyl-ACP (n-C10:0ACP) + H+ + Malonyl-[acyl-carrier protein] => 3-Oxododecanoyl-[acyl-carrier protein] + acyl carrier protein + CO2  (cytosol)
   Genes: (A1UW_RS01320 and A1UW_RS01300) or A1UW_RS18625

22. 3-oxoacyl-[acyl-carrier-protein] reductase (n-C12:0) (3OAR120), EC 1.1.1.100
   3-Oxododecanoyl-[acyl-carrier protein] + H+ + NADPH <=> (R)-3-Hydroxydodecanoyl-[acyl-carrier protein] + NADP+  (cytosol)
   Genes: A1UW_RS01310 or A1UW_RS06920

23. 3-hydroxyacyl-[acyl-carrier-protein] dehydratase (n-C12:0) (3HAD120), EC 4.2.1.59
   (R)-3-Hydroxydodecanoyl-[acyl-carrier protein] => H2O + trans-Dodec-2-enoyl-[acyl-carrier protein]  (cytosol)

24. enoyl-[acyl-carrier-protein] reductase (NADH) (n-C12:0) (EAR120x), EC 1.3.1.9
   H+ + NADH + trans-Dodec-2-enoyl-[acyl-carrier protein] => Dodecanoyl-ACP (n-C12:0ACP) + NAD+  (cytosol)
   Genes: A1UW_RS23835

25. 10-methyl-dodecanoyl-ACPmalonyl-[acyl-carrier-protein] C-acyltransferase (decarboxylating) (3OAS10M12), EC 2.3.1.41
   10-methyl-dodecanoyl-ACP + H+ + Malonyl-[acyl-carrier protein] => 12-methyl-3-oxo-tetra-decanoyl-ACP + acyl carrier protein + CO2  (cytosol)
   Genes: A1UW_RS01300 and A1UW_RS01320

26. 12-methyl-3-oxo-tetra-decanoyl-ACPNADP+ oxidoreductase (3OAR12M14), EC 1.1.1.100
   12-methyl-3-oxo-tetra-decanoyl-ACP + H+ + NADPH <=> 12-methyl-3-hydroxy-tetra-decanoyl-ACP + NADP+  (cytosol)
   Genes: A1UW_RS06920 or A1UW_RS01310

27. 12-methyl-3-hydroxy-tetra-decanoyl-ACP hydro-lyase (3HAD12M14), EC 4.2.1.59
   12-methyl-3-hydroxy-tetra-decanoyl-ACP => 12-methyl-trans-tetra-dec-2-enoyl-ACP + H2O  (cytosol)

28. 12-methyl-trans-tetra-dec-2-enoyl-ACPNAD+ oxidoreductase (A-specific) (EAR12M14x), EC 1.3.1.9
   12-methyl-trans-tetra-dec-2-enoyl-ACP + H+ + NADH => 12-methyl-tetra-decanoyl-ACP + NAD+  (cytosol)
   Genes: A1UW_RS23835

29. 12-methyl-tetra-decanoyl-ACPmalonyl-[acyl-carrier-protein] C-acyltransferase (decarboxylating) (3OAS12M14), EC 2.3.1.41
   12-methyl-tetra-decanoyl-ACP + H+ + Malonyl-[acyl-carrier protein] => 14-methyl-3-oxo-hexa-decanoyl-ACP + acyl carrier protein + CO2  (cytosol)
   Genes: A1UW_RS01320 and A1UW_RS01300

30. 14-methyl-3-oxo-hexa-decanoyl-ACPNADP+ oxidoreductase (3OAR14M16), EC 1.1.1.100
   14-methyl-3-oxo-hexa-decanoyl-ACP + H+ + NADPH <=> 14-methyl-3-hydroxy-hexa-decanoyl-ACP + NADP+  (cytosol)
   Genes: A1UW_RS01310 or A1UW_RS06920

31. 14-methyl-3-hydroxy-hexa-decanoyl-ACP hydro-lyase (3HAD14M16), EC 4.2.1.59
   14-methyl-3-hydroxy-hexa-decanoyl-ACP => 14-methyl-trans-hexa-dec-2-enoyl-ACP + H2O  (cytosol)

32. 14-methyl-trans-hexa-dec-2-enoyl-ACPNAD+ oxidoreductase (A-specific) (EAR14M16x), EC 1.3.1.9
   14-methyl-trans-hexa-dec-2-enoyl-ACP + H+ + NADH => 14-methyl-hexa-decanoyl-ACP + NAD+  (cytosol)
   Genes: A1UW_RS23835

33. 11-methyl-dodecanoyl-ACPmalonyl-[acyl-carrier-protein] C-acyltransferase (decarboxylating) (3OAS11M12), EC 2.3.1.41
   11-methyl-dodecanoyl-ACP + H+ + Malonyl-[acyl-carrier protein] => 13-methyl-3-oxo-tetra-decanoyl-ACP + acyl carrier protein + CO2  (cytosol)
   Genes: A1UW_RS01320 and A1UW_RS01300

34. 13-methyl-3-oxo-tetra-decanoyl-ACPNADP+ oxidoreductase (3OAR13M14), EC 1.1.1.100
   13-methyl-3-oxo-tetra-decanoyl-ACP + H+ + NADPH <=> 13-methyl-3-hydroxy-tetra-decanoyl-ACP + NADP+  (cytosol)
   Genes: A1UW_RS01310 or A1UW_RS06920

35. 13-methyl-3-hydroxy-tetra-decanoyl-ACP hydro-lyase (3HAD13M14), EC 4.2.1.59
   13-methyl-3-hydroxy-tetra-decanoyl-ACP => 13-methyl-trans-tetra-dec-2-enoyl-ACP + H2O  (cytosol)

36. 13-methyl-trans-tetra-dec-2-enoyl-ACPNAD+ oxidoreductase (A-specific) (EAR13M14x), EC 1.3.1.9
   13-methyl-trans-tetra-dec-2-enoyl-ACP + H+ + NADH => 13-methyl-tetra-decanoyl-ACP + NAD+  (cytosol)
   Genes: A1UW_RS23835

37. 13-methyl-tetra-decanoyl-ACPmalonyl-[acyl-carrier-protein] C-acyltransferase (decarboxylating) (3OAS13M14), EC 2.3.1.41
   13-methyl-tetra-decanoyl-ACP + H+ + Malonyl-[acyl-carrier protein] => 15-methyl-3-oxo-hexa-decanoyl-ACP + acyl carrier protein + CO2  (cytosol)
   Genes: A1UW_RS01300 and A1UW_RS01320

38. 15-methyl-3-oxo-hexa-decanoyl-ACPNADP+ oxidoreductase (3OAR15M16), EC 1.1.1.100
   15-methyl-3-oxo-hexa-decanoyl-ACP + H+ + NADPH <=> 15-methyl-3-hydroxy-hexa-decanoyl-ACP + NADP+  (cytosol)
   Genes: A1UW_RS01310 or A1UW_RS06920

39. 15-methyl-3-hydroxy-hexa-decanoyl-ACP hydro-lyase (3HAD15M16), EC 4.2.1.59
   15-methyl-3-hydroxy-hexa-decanoyl-ACP => 15-methyl-trans-hexa-dec-2-enoyl-ACP + H2O  (cytosol)

40. 15-methyl-trans-hexa-dec-2-enoyl-ACPNAD+ oxidoreductase (A-specific) (EAR15M16x), EC 1.3.1.9
   15-methyl-trans-hexa-dec-2-enoyl-ACP + H+ + NADH => 15-methyl-hexa-decanoyl-ACP + NAD+  (cytosol)
   Genes: A1UW_RS23835

41. 12-methyl-tridecanoyl-ACPmalonyl-[acyl-carrier-protein] C-acyltransferase (decarboxylating) (3OAS12M13), EC 2.3.1.41
   12-methyl-tridecanoyl-ACP + H+ + Malonyl-[acyl-carrier protein] => 14-methyl-3-oxo-pentadecanoyl-ACP + acyl carrier protein + CO2  (cytosol)
   Genes: A1UW_RS01320 and A1UW_RS01300

42. 14-methyl-3-oxo-pentadecanoyl-ACPNADP+ oxidoreductase (3OAR14M15), EC 1.1.1.100
   14-methyl-3-oxo-pentadecanoyl-ACP + H+ + NADPH <=> 14-methyl-3-hydroxy-pentadecanoyl-ACP + NADP+  (cytosol)
   Genes: A1UW_RS06920 or A1UW_RS01310

43. 2-methylpropionyl-ACPmalonyl-[acyl-carrier-protein] C-acyltransferase (decarboxylating) (3OAS2M3), EC 2.3.1.41
   2-methylpropionyl-ACP,isobutyryl-ACP + H+ + Malonyl-[acyl-carrier protein] => 4-methyl-3-oxo-pentanoyl-ACP + acyl carrier protein + CO2  (cytosol)
   Genes: A1UW_RS01300 and A1UW_RS01320

44. 4-methyl-3-oxo-pentanoyl-ACPNADP+ oxidoreductase (3OAR4M5), EC 1.1.1.100
   4-methyl-3-oxo-pentanoyl-ACP + H+ + NADPH <=> 4-methyl-3-hydroxy-pentanoyl-ACP + NADP+  (cytosol)
   Genes: A1UW_RS01310 or A1UW_RS06920

45. 3-methylbutanoyl-ACPmalonyl-[acyl-carrier-protein] C-acyltransferase (decarboxylating) (3OAS3M4), EC 2.3.1.41
   3-methylbutanoyl-ACP,isovaleryl-ACP + H+ + Malonyl-[acyl-carrier protein] => 5-methyl-3-oxo-hexanoyl-ACP + acyl carrier protein + CO2  (cytosol)
   Genes: A1UW_RS01320 and A1UW_RS01300

46. 5-methyl-3-oxo-hexanoyl-ACPNADP+ oxidoreductase (3OAR5M6), EC 1.1.1.100
   5-methyl-3-oxo-hexanoyl-ACP + H+ + NADPH <=> 5-methyl-3-hydroxy-hexanoyl-ACP + NADP+  (cytosol)
   Genes: A1UW_RS01310 or A1UW_RS06920

47. 5-methyl-3-hydroxy-hexanoyl-ACP hydro-lyase (3HAD5M6), EC 4.2.1.59
   5-methyl-3-hydroxy-hexanoyl-ACP => 5-methyl-trans-hex-2-enoyl-ACP + H2O  (cytosol)

48. 5-methyl-trans-hex-2-enoyl-ACPNAD+ oxidoreductase (A-specific) (EAR5M6x), EC 1.3.1.9
   5-methyl-trans-hex-2-enoyl-ACP + H+ + NADH => 5-methyl-hexanoyl-ACP + NAD+  (cytosol)
   Genes: A1UW_RS23835

49. 5-methyl-hexanoyl-ACPmalonyl-[acyl-carrier-protein] C-acyltransferase (decarboxylating) (3OAS5M6), EC 2.3.1.41
   5-methyl-hexanoyl-ACP + H+ + Malonyl-[acyl-carrier protein] => 7-methyl-3-oxo-octanoyl-ACP + acyl carrier protein + CO2  (cytosol)
   Genes: A1UW_RS01300 and A1UW_RS01320

50. 7-methyl-3-oxo-octanoyl-ACPNADP+ oxidoreductase (3OAR7M8), EC 1.1.1.100
   7-methyl-3-oxo-octanoyl-ACP + H+ + NADPH <=> 7-methyl-3-hydroxy-octanoyl-ACP + NADP+  (cytosol)
   Genes: A1UW_RS01310 or A1UW_RS06920

51. 7-methyl-3-hydroxy-octanoyl-ACP hydro-lyase (3HAD7M8), EC 4.2.1.59
   7-methyl-3-hydroxy-octanoyl-ACP => 7-methyl-trans-oct-2-enoyl-ACP + H2O  (cytosol)

52. 7-methyl-trans-oct-2-enoyl-ACPNAD+ oxidoreductase (A-specific) (EAR7M8x), EC 1.3.1.9
   7-methyl-trans-oct-2-enoyl-ACP + H+ + NADH => 7-methyl-octanoyl-ACP + NAD+  (cytosol)
   Genes: A1UW_RS23835

53. 7-methyl-octanoyl-ACPmalonyl-[acyl-carrier-protein] C-acyltransferase (decarboxylating) (3OAS7M8), EC 2.3.1.41
   7-methyl-octanoyl-ACP + H+ + Malonyl-[acyl-carrier protein] => 9-methyl-3-oxo-decanoyl-ACP + acyl carrier protein + CO2  (cytosol)
   Genes: A1UW_RS01320 and A1UW_RS01300

54. 9-methyl-3-oxo-decanoyl-ACPNADP+ oxidoreductase (3OAR9M10), EC 1.1.1.100
   9-methyl-3-oxo-decanoyl-ACP + H+ + NADPH <=> 9-methyl-3-hydroxy-decanoyl-ACP + NADP+  (cytosol)
   Genes: A1UW_RS06920 or A1UW_RS01310

55. 9-methyl-3-hydroxy-decanoyl-ACP hydro-lyase (3HAD9M10), EC 4.2.1.59
   9-methyl-3-hydroxy-decanoyl-ACP => 9-methyl-trans-dec-2-enoyl-ACP + H2O  (cytosol)

56. 9-methyl-trans-dec-2-enoyl-ACPNAD+ oxidoreductase (A-specific) (EAR9M10x), EC 1.3.1.9
   9-methyl-trans-dec-2-enoyl-ACP + H+ + NADH => 9-methyl-decanoyl-ACP + NAD+  (cytosol)
   Genes: A1UW_RS23835

57. 9-methyl-decanoyl-ACPmalonyl-[acyl-carrier-protein] C-acyltransferase (decarboxylating) (3OAS9M10), EC 2.3.1.41
   9-methyl-decanoyl-ACP + H+ + Malonyl-[acyl-carrier protein] => 11-methyl-3-oxo-dodecanoyl-ACP + acyl carrier protein + CO2  (cytosol)
   Genes: A1UW_RS01300 and A1UW_RS01320

58. 11-methyl-3-oxo-dodecanoyl-ACPNADP+ oxidoreductase (3OAR11M12), EC 1.1.1.100
   11-methyl-3-oxo-dodecanoyl-ACP + H+ + NADPH <=> 11-methyl-3-hydroxy-dodecanoyl-ACP + NADP+  (cytosol)
   Genes: A1UW_RS01310 or A1UW_RS06920

59. 11-methyl-3-hydroxy-dodecanoyl-ACP hydro-lyase (3HAD11M12), EC 4.2.1.59
   11-methyl-3-hydroxy-dodecanoyl-ACP => 11-methyl-trans-dodec-2-enoyl-ACP + H2O  (cytosol)

60. 11-methyl-trans-dodec-2-enoyl-ACPNAD+ oxidoreductase (A-specific) (EAR11M12x), EC 1.3.1.9
   11-methyl-trans-dodec-2-enoyl-ACP + H+ + NADH => 11-methyl-dodecanoyl-ACP + NAD+  (cytosol)
   Genes: A1UW_RS23835

61. 4-methyl-3-oxo-hexanoyl-ACPmalonyl-[acyl-carrier-protein] C-acyltransferase (decarboxylating) (3OAS4M3O6), EC 2.3.1.41
   2-methylbutanoyl-ACP,2-methylbutyryl-ACP + H+ + Malonyl-[acyl-carrier protein] => 4-methyl-3-oxo-hexanoyl-ACP + acyl carrier protein + CO2  (cytosol)
   Genes: A1UW_RS01320 and A1UW_RS01300

62. 4-methyl-3-oxo-hexanoyl-ACPNADP+ oxidoreductase (3OAR4M6), EC 1.1.1.100
   4-methyl-3-oxo-hexanoyl-ACP + H+ + NADPH <=> 4-methyl-3-hydroxy-hexanoyl-ACP + NADP+  (cytosol)
   Genes: A1UW_RS01310 or A1UW_RS06920

63. 4-methyl-3-hydroxy-hexanoyl-ACP hydro-lyase (3HAD4M6), EC 4.2.1.59
   4-methyl-3-hydroxy-hexanoyl-ACP => 4-methyl-trans-hex-2-enoyl-ACP + H2O  (cytosol)

64. 4-methyl-trans-hex-2-enoyl-ACPNAD+ oxidoreductase (A-specific) (EAR4M6x), EC 1.3.1.9
   4-methyl-trans-hex-2-enoyl-ACP + H+ + NADH => 4-methyl-hexanoyl-ACP + NAD+  (cytosol)
   Genes: A1UW_RS23835

65. 4-methyl-hexanoyl-ACPmalonyl-[acyl-carrier-protein] C-acyltransferase (decarboxylating) (3OAS4M6), EC 2.3.1.41
   4-methyl-hexanoyl-ACP + H+ + Malonyl-[acyl-carrier protein] => 6-methyl-3-oxo-octanoyl-ACP + acyl carrier protein + CO2  (cytosol)
   Genes: A1UW_RS01320 and A1UW_RS01300

66. 6-methyl-3-oxo-octanoyl-ACPNADP+ oxidoreductase (3OAR6M8), EC 1.1.1.100
   6-methyl-3-oxo-octanoyl-ACP + H+ + NADPH <=> 6-methyl-3-hydroxy-octanoyl-ACP + NADP+  (cytosol)
   Genes: A1UW_RS06920 or A1UW_RS01310

67. 6-methyl-3-hydroxy-octanoyl-ACP hydro-lyase (3HAD6M8), EC 4.2.1.59
   6-methyl-3-hydroxy-octanoyl-ACP => 6-methyl-trans-oct-2-enoyl-ACP + H2O  (cytosol)

68. 6-methyl-trans-oct-2-enoyl-ACPNAD+ oxidoreductase (A-specific) (EAR6M8x), EC 1.3.1.9
   6-methyl-trans-oct-2-enoyl-ACP + H+ + NADH => 6-methyl-octanoyl-ACP + NAD+  (cytosol)
   Genes: A1UW_RS23835

69. 6-methyl-octanoyl-ACPmalonyl-[acyl-carrier-protein] C-acyltransferase (decarboxylating) (3OAS6M8), EC 2.3.1.41
   6-methyl-octanoyl-ACP + H+ + Malonyl-[acyl-carrier protein] => 8-methyl-3-oxo-decanoyl-ACP + acyl carrier protein + CO2  (cytosol)
   Genes: A1UW_RS01300 and A1UW_RS01320

70. 8-methyl-3-oxo-decanoyl-ACPNADP+ oxidoreductase (3OAR8M10), EC 1.1.1.100
   8-methyl-3-oxo-decanoyl-ACP + H+ + NADPH <=> 8-methyl-3-hydroxy-decanoyl-ACP + NADP+  (cytosol)
   Genes: A1UW_RS01310 or A1UW_RS06920

71. 8-methyl-3-hydroxy-decanoyl-ACP hydro-lyase (3HAD8M10), EC 4.2.1.59
   8-methyl-3-hydroxy-decanoyl-ACP => 8-methyl-trans-dec-2-enoyl-ACP + H2O  (cytosol)

72. 8-methyl-trans-dec-2-enoyl-ACPNAD+ oxidoreductase (A-specific) (EAR8M10x), EC 1.3.1.9
   8-methyl-trans-dec-2-enoyl-ACP + H+ + NADH => 8-methyl-decanoyl-ACP + NAD+  (cytosol)
   Genes: A1UW_RS23835

73. 8-methyl-decanoyl-ACPmalonyl-[acyl-carrier-protein] C-acyltransferase (decarboxylating) (3OAS8M10), EC 2.3.1.41
   8-methyl-decanoyl-ACP + H+ + Malonyl-[acyl-carrier protein] => 10-methyl-3-oxo-dodecanoyl-ACP + acyl carrier protein + CO2  (cytosol)
   Genes: A1UW_RS01320 and A1UW_RS01300

74. 10-methyl-3-oxo-dodecanoyl-ACPNADP+ oxidoreductase (3OAR10M12), EC 1.1.1.100
   10-methyl-3-oxo-dodecanoyl-ACP + H+ + NADPH <=> 10-methyl-3-hydroxy-dodecanoyl-ACP + NADP+  (cytosol)
   Genes: A1UW_RS01310 or A1UW_RS06920

75. 10-methyl-3-hydroxy-dodecanoyl-ACP hydro-lyase (3HAD10M12), EC 4.2.1.59
   10-methyl-3-hydroxy-dodecanoyl-ACP => 10-methyl-trans-dodec-2-enoyl-ACP + H2O  (cytosol)

76. 10-methyl-trans-dodec-2-enoyl-ACPNAD+ oxidoreductase (A-specific) (EAR10M12x), EC 1.3.1.9
   10-methyl-trans-dodec-2-enoyl-ACP + H+ + NADH => 10-methyl-dodecanoyl-ACP + NAD+  (cytosol)
   Genes: A1UW_RS23835

77. 4-methyl-pentanoyl-ACPmalonyl-[acyl-carrier-protein] C-acyltransferase (decarboxylating) (3OAS4M5), EC 2.3.1.41
   4-methyl-pentanoyl-ACP + H+ + Malonyl-[acyl-carrier protein] => 6-methyl-3-oxo-heptanoyl-ACP + acyl carrier protein + CO2  (cytosol)
   Genes: A1UW_RS01300 and A1UW_RS01320

78. 6-methyl-3-oxo-heptanoyl-ACPNADP+ oxidoreductase (3OAR6M7), EC 1.1.1.100
   6-methyl-3-oxo-heptanoyl-ACP + H+ + NADPH <=> 6-methyl-3-hydroxy-heptanoyl-ACP + NADP+  (cytosol)
   Genes: A1UW_RS01310 or A1UW_RS06920

79. 3-oxoacyl-[acyl-carrier-protein] synthase (n-C6:0) (3OAS60), EC 2.3.1.41
   Butyryl-ACP (n-C4:0ACP) + H+ + Malonyl-[acyl-carrier protein] => 3-Oxohexanoyl-[acyl-carrier protein] + acyl carrier protein + CO2  (cytosol)
   Genes: (A1UW_RS01300 and A1UW_RS01320) or A1UW_RS18625

80. 3-oxoacyl-[acyl-carrier-protein] reductase (n-C6:0) (3OAR60), EC 1.1.1.100
   3-Oxohexanoyl-[acyl-carrier protein] + H+ + NADPH <=> (R)-3-Hydroxyhexanoyl-[acyl-carrier protein] + NADP+  (cytosol)
   Genes: A1UW_RS01310 or A1UW_RS06920

81. 3-hydroxyacyl-[acyl-carrier-protein] dehydratase (n-C6:0) (3HAD60), EC 4.2.1.59
   (R)-3-Hydroxyhexanoyl-[acyl-carrier protein] => H2O + trans-Hex-2-enoyl-[acyl-carrier protein]  (cytosol)

82. enoyl-[acyl-carrier-protein] reductase (NADH) (n-C6:0) (EAR60x), EC 1.3.1.9
   H+ + NADH + trans-Hex-2-enoyl-[acyl-carrier protein] => Hexanoyl-ACP (n-C6:0ACP) + NAD+  (cytosol)
   Genes: A1UW_RS23835

83. 3-oxoacyl-[acyl-carrier-protein] synthase (n-C8:0) (3OAS80), EC 2.3.1.41
   H+ + Hexanoyl-ACP (n-C6:0ACP) + Malonyl-[acyl-carrier protein] => 3-Oxooctanoyl-[acyl-carrier protein] + acyl carrier protein + CO2  (cytosol)
   Genes: (A1UW_RS01300 and A1UW_RS01320) or A1UW_RS18625

84. 3-oxoacyl-[acyl-carrier-protein] reductase (n-C8:0) (3OAR80), EC 1.1.1.100
   3-Oxooctanoyl-[acyl-carrier protein] + H+ + NADPH <=> (R)-3-Hydroxyoctanoyl-[acyl-carrier protein] + NADP+  (cytosol)
   Genes: A1UW_RS01310 or A1UW_RS06920

85. 3-hydroxyacyl-[acyl-carrier-protein] dehydratase (n-C8:0) (3HAD80), EC 4.2.1.59
   (R)-3-Hydroxyoctanoyl-[acyl-carrier protein] => H2O + trans-Oct-2-enoyl-[acyl-carrier protein]  (cytosol)

86. enoyl-[acyl-carrier-protein] reductase (NADH) (n-C8:0) (EAR80x), EC 1.3.1.9
   H+ + NADH + trans-Oct-2-enoyl-[acyl-carrier protein] => NAD+ + Octanoyl-ACP (n-C8:0ACP)  (cytosol)
   Genes: A1UW_RS23835

87. 6-methyl-heptanoyl-ACPmalonyl-[acyl-carrier-protein] C-acyltransferase (decarboxylating) (3OAS6M7), EC 2.3.1.41
   6-methyl-heptanoyl-ACP + H+ + Malonyl-[acyl-carrier protein] => 8-methyl-3-oxo-nonanoyl-ACP + acyl carrier protein + CO2  (cytosol)
   Genes: A1UW_RS01300 and A1UW_RS01320

88. 8-methyl-3-oxo-nonanoyl-ACPNADP+ oxidoreductase (3OAR8M9), EC 1.1.1.100
   8-methyl-3-oxo-nonanoyl-ACP + H+ + NADPH <=> 8-methyl-3-hydroxy-nonanoyl-ACP + NADP+  (cytosol)
   Genes: A1UW_RS01310 or A1UW_RS06920

89. 8-methyl-nonanoyl-ACPmalonyl-[acyl-carrier-protein] C-acyltransferase (decarboxylating) (3OAS8M9), EC 2.3.1.41
   8-methyl-nonanoyl-ACP + H+ + Malonyl-[acyl-carrier protein] => 10-methyl-3-oxo-undecanoyl-ACP + acyl carrier protein + CO2  (cytosol)
   Genes: A1UW_RS01320 and A1UW_RS01300

90. 10-methyl-3-oxo-undecanoyl-ACPNADP+ oxidoreductase (3OAR10M11), EC 1.1.1.100
   10-methyl-3-oxo-undecanoyl-ACP + H+ + NADPH <=> 10-methyl-3-hydroxy-undecanoyl-ACP + NADP+  (cytosol)
   Genes: A1UW_RS06920 or A1UW_RS01310

91. beta-ketoacyl-ACP synthase (KAS14), EC 2.3.1.41
   Acetyl-ACP + H+ + Malonyl-[acyl-carrier protein] => acyl carrier protein + Acetoacetyl-ACP + CO2  (cytosol)
   Genes: (A1UW_RS01300 and A1UW_RS01320) or A1UW_RS18625

92. 3-oxoacyl-[acyl-carrier-protein] reductase (n-C4:0) (3OAR40), EC 1.1.1.100
   Acetoacetyl-ACP + H+ + NADPH <=> (3R)-3-Hydroxyacyl-[acyl-carrier protein] + NADP+  (cytosol)
   Genes: A1UW_RS06920 or A1UW_RS01310

93. 3-hydroxyacyl-[acyl-carrier-protein] dehydratase (n-C4:0) (3HAD40), EC 4.2.1.59
   (3R)-3-Hydroxyacyl-[acyl-carrier protein] => But-2-enoyl-[acyl-carrier protein] + H2O  (cytosol)

94. enoyl-[acyl-carrier-protein] reductase (NADH) (n-C4:0) (EAR40x), EC 1.3.1.9
   But-2-enoyl-[acyl-carrier protein] + H+ + NADH => Butyryl-ACP (n-C4:0ACP) + NAD+  (cytosol)
   Genes: A1UW_RS23835

95. 12-methyl-trans-tridec-2-enoyl-ACPNAD+ oxidoreductase (A-specific) (EAR12M13x), EC 1.3.1.9
   12-methyl-trans-tridec-2-enoyl-ACP + H+ + NADH => 12-methyl-tridecanoyl-ACP + NAD+  (cytosol)
   Genes: A1UW_RS23835

96. 14-methyl-trans-pentadec-2-enoyl-ACPNAD+ oxidoreductase (A-specific) (EAR14M15x), EC 1.3.1.9
   14-methyl-trans-pentadec-2-enoyl-ACP + H+ + NADH => 14-methyl-pentadecanoyl-ACP + NAD+  (cytosol)
   Genes: A1UW_RS23835

97. 4-methyl-trans-pent-2-enoyl-ACPNAD+ oxidoreductase (A-specific) (EAR4M5x), EC 1.3.1.9
   4-methyl-trans-pent-2-enoyl-ACP + H+ + NADH => 4-methyl-pentanoyl-ACP + NAD+  (cytosol)
   Genes: A1UW_RS23835

98. 6-methyl-trans-hept-2-enoyl-ACPNAD+ oxidoreductase (A-specific) (EAR6M7x), EC 1.3.1.9
   6-methyl-trans-hept-2-enoyl-ACP + H+ + NADH => 6-methyl-heptanoyl-ACP + NAD+  (cytosol)
   Genes: A1UW_RS23835

99. 8-methyl-trans-non-2-enoyl-ACPNAD+ oxidoreductase (A-specific) (EAR8M9x), EC 1.3.1.9
   8-methyl-trans-non-2-enoyl-ACP + H+ + NADH => 8-methyl-nonanoyl-ACP + NAD+  (cytosol)
   Genes: A1UW_RS23835

100. 3-hydroxyacyl-CoA dehydratase (3-hydroxyisobutyryl-CoA) (ECOAH12), EC 4.2.1.17
   2-Methylprop-2-enoyl-CoA + H2O => (S)-3-Hydroxyisobutyryl-CoA  (cytosol)
   Genes: A1UW_RS10305 or A1UW_RS18540

101. 2-Methylprop-2-enoyl-CoA (2-Methylbut-2-enoyl-CoA) (ECOAH9), EC 4.2.1.17
   2-methylcrotonoyl-CoA(4-) + H2O <=> (2S,3S)-3-hydroxy-2-methylbutanoyl-CoA(4-)  (cytosol)
   Genes: A1UW_RS10305 or A1UW_RS18540

102. 3-hydroxyacyl-CoA dehydrogenase (2-Methylacetoacetyl-CoA) (HACD9), EC 1.1.1.35
   (2S,3S)-3-hydroxy-2-methylbutanoyl-CoA(4-) + NAD+ <=> 2-methylacetoacetyl-CoA(4-) + H+ + NADH  (cytosol)
   Genes: ((A1UW_RS10305 or A1UW_RS18540) and unknown gene) or (A1UW_RS18540 or A1UW_RS10305)

103. Fatty-Acid- Coenzyme A Ligase (Tetradecanoate) (FACOAL140i), EC 6.2.1.3
   ATP + CoA + tetradecanoate (n-C14:0) => AMP + Diphosphate + Tetradecanoyl-CoA (n-C14:0CoA)  (cytosol)
   Genes: A1UW_RS21420 or WP_001295492.1

104. C160 Fatty Acid Activation (FACOAL160i), EC 6.2.1.3
   ATP + CoA + Hexadecanoate (n-C16:0) => AMP + Palmitoyl-CoA (n-C16:0CoA) + Diphosphate  (cytosol)
   Genes: WP_001295492.1 or A1UW_RS21420

105. Fatty-Acid- Coenzyme A Ligase (Hexadecenoate) (FACOAL161)
   ATP + CoA + Hexadecenoate (n-C16:1) <=> AMP + Hexadecenoyl-CoA (n-C16:1CoA) + Diphosphate  (cytosol)
   Genes: WP_001295492.1 or A1UW_RS21420

106. C180 Fatty Acid Activation (FACOAL180i), EC 6.2.1.3
   ATP + CoA + octadecanoate (n-C18:0) => AMP + Diphosphate + Stearoyl-CoA (n-C18:0CoA)  (cytosol)
   Genes: WP_001295492.1 or A1UW_RS21420

107. C181 Fatty Acid Activation (FACOAL181i), EC 6.2.1.3
   ATP + CoA + octadecenoate (n-C18:1) => AMP + Octadecenoyl-CoA (n-C18:1CoA) + Diphosphate  (cytosol)
   Genes: WP_001295492.1 or A1UW_RS21420

108. fatty-acid--CoA ligase (ANTEISO15) (FACOALAI15), EC 6.2.1.3
   ATP + CoA + Fatty acid (Anteiso-C15:0) <=> fa4coa,Anteiso-C15:0 CoA Anteisopentadecanoyl-CoA + AMP + Diphosphate  (cytosol)
   Genes: WP_001295492.1 or A1UW_RS21420

109. fatty-acid--CoA ligase (ANTEISO17) (FACOALAI17), EC 6.2.1.3
   ATP + CoA + Fatty acid (Anteiso-C17:0) <=> fa12coa,Anteiso-C17:0 CoA Anteisoheptadecanoyl-CoA + AMP + Diphosphate  (cytosol)
   Genes: WP_001295492.1 or A1UW_RS21420

110. fatty-acid--CoA ligase (ISO14) (FACOALI14), EC 6.2.1.3
   ATP + CoA + Fatty acid (Iso-C14:0) <=> AMP + fa1coa,Iso-C14:0 CoA Isotetradecanoyl-CoA + Diphosphate  (cytosol)
   Genes: WP_001295492.1 or A1UW_RS21420

111. fatty-acid--CoA ligase (ISO15) (FACOALI15), EC 6.2.1.3
   ATP + CoA + Fatty acid (Iso-C15:0) <=> AMP + fa3coa,Iso-C15:0 CoA Isopentadecanoyl-CoA + Diphosphate  (cytosol)
   Genes: WP_001295492.1 or A1UW_RS21420

112. fatty-acid--CoA ligase (ISO16) (FACOALI16), EC 6.2.1.3
   ATP + CoA + Fatty acid (iso-C16:0) <=> AMP + fa6coa,Iso-C16:0 CoA Isohexadecanoyl-CoA + Diphosphate  (cytosol)
   Genes: A1UW_RS21420 or WP_001295492.1

113. fatty-acid--CoA ligase (ISO17) (FACOALI17), EC 6.2.1.3
   ATP + CoA + Fatty acid (Iso-C17:0) <=> AMP + fa11coa, Iso-C17:0 CoA Isoheptadecanoyl-CoA + Diphosphate  (cytosol)
   Genes: WP_001295492.1 or A1UW_RS21420

114. 3-hydroxyacyl-CoA dehydrogenase (acetoacetyl-CoA) (HACD1), EC 1.1.1.35
   Acetoacetyl-CoA + H+ + NADH <=> (S)-3-hydroxybutanoyl-CoA(4-) + NAD+  (cytosol)
   Genes: (unknown gene and (A1UW_RS10305 or A1UW_RS18540)) or (A1UW_RS10305 or A1UW_RS18540)

115. 3-hydroxyacyl-CoA dehydratase (3-hydroxybutanoyl-CoA) (ECOAH1), EC 4.2.1.17
   (S)-3-hydroxybutanoyl-CoA(4-) <=> crotonoyl-CoA(4-) + H2O  (cytosol)
   Genes: A1UW_RS18540 or A1UW_RS10305

116. 3-hydroxyacyl-CoA dehydrogenase (3-oxohexanoyl-CoA) (HACD2), EC 1.1.1.35
   3-Oxohexanoyl-CoA + H+ + NADH <=> (S)-3-Hydroxyhexanoyl-CoA + NAD+  (cytosol)
   Genes: ((A1UW_RS10305 or A1UW_RS18540) and unknown gene) or (A1UW_RS18540 or A1UW_RS10305)

117. 3-hydroxyacyl-CoA dehydrogenase (3-oxooctanoyl-CoA) (HACD3), EC 1.1.1.35
   3-Oxooctanoyl-CoA + H+ + NADH <=> (S)-3-Hydroxyoctanoyl-CoA + NAD+  (cytosol)
   Genes: ((A1UW_RS18540 or A1UW_RS10305) and unknown gene) or (A1UW_RS18540 or A1UW_RS10305)

118. 3-hydroxyacyl-CoA dehydratase (3-hydroxyoctanoyl-CoA) (ECOAH3), EC 4.2.1.17
   (S)-3-Hydroxyoctanoyl-CoA <=> H2O + trans-Oct-2-enoyl-CoA  (cytosol)
   Genes: A1UW_RS18540 or A1UW_RS10305

119. 3-hydroxyacyl-CoA dehydrogenase (3-oxodecanoyl-CoA) (HACD4), EC 1.1.1.35
   3-Oxodecanoyl-CoA + H+ + NADH <=> (S)-3-Hydroxydecanoyl-CoA + NAD+  (cytosol)
   Genes: ((A1UW_RS10305 or A1UW_RS18540) and unknown gene) or (A1UW_RS18540 or A1UW_RS10305)

120. 3-hydroxyacyl-CoA dehydratase (3-hydroxydecanoyl-CoA) (ECOAH4), EC 4.2.1.17
   (S)-3-Hydroxydecanoyl-CoA <=> trans-Dec-2-enoyl-CoA + H2O  (cytosol)
   Genes: A1UW_RS10305 or A1UW_RS18540

121. 3-hydroxyacyl-CoA dehydrogenase (3-oxododecanoyl-CoA) (HACD5), EC 1.1.1.35
   3-Oxododecanoyl-CoA + H+ + NADH <=> (S)-3-Hydroxydodecanoyl-CoA + NAD+  (cytosol)
   Genes: ((A1UW_RS10305 or A1UW_RS18540) and unknown gene) or (A1UW_RS18540 or A1UW_RS10305)

122. 3-hydroxyacyl-CoA dehydratase (3-hydroxydodecanoyl-CoA) (ECOAH5), EC 4.2.1.17
   (S)-3-Hydroxydodecanoyl-CoA <=> trans-Dodec-2-enoyl-CoA + H2O  (cytosol)
   Genes: A1UW_RS18540 or A1UW_RS10305

123. 3-hydroxyacyl-CoA dehydrogenase (3-oxotetradecanoyl-CoA) (HACD6), EC 1.1.1.35
   3-Oxotetradecanoyl-CoA + H+ + NADH <=> (S)-3-Hydroxytetradecanoyl-CoA + NAD+  (cytosol)
   Genes: ((A1UW_RS18540 or A1UW_RS10305) and unknown gene) or (A1UW_RS18540 or A1UW_RS10305)

124. 3-hydroxyacyl-CoA dehydratase (3-hydroxytetradecanoyl-CoA) (ECOAH6), EC 4.2.1.17
   (S)-3-Hydroxytetradecanoyl-CoA <=> H2O + trans-Tetradec-2-enoyl-CoA  (cytosol)
   Genes: A1UW_RS10305 or A1UW_RS18540

125. 3-hydroxyacyl-CoA dehydrogenase (3-oxohexadecanoyl-CoA) (HACD7), EC 1.1.1.35
   3-oxopalmitoyl-CoA(4-) + H+ + NADH <=> (S)-3-Hydroxyhexadecanoyl-CoA + NAD+  (cytosol)
   Genes: ((A1UW_RS18540 or A1UW_RS10305) and unknown gene) or (A1UW_RS10305 or A1UW_RS18540)

126. 3-hydroxyacyl-CoA dehydratase (3-hydroxyhexadecanoyl-CoA) (ECOAH7), EC 4.2.1.17
   (S)-3-Hydroxyhexadecanoyl-CoA <=> H2O + trans-Hexadec-2-enoyl-CoA  (cytosol)
   Genes: A1UW_RS10305 or A1UW_RS18540

127. 3-hydroxyadipyl-CoA dehydrogenase (NADH) (HADPCOADH3), EC 1.1.1.35
   (3S)-3-Hydroxyadipyl-CoA + NAD+ => H+ + NADH + 3-Oxoadipyl-CoA  (cytosol)
   Genes: ((A1UW_RS18540 or A1UW_RS10305) and unknown gene) or (A1UW_RS18540 or A1UW_RS10305)

128. Palmitoyl Coenzyme A Hydrolase (RE0578C)
   docosanoylcoa + H2O <=> CoA + Behenic acid + H+  (cytosol)
   Genes: WP_000425460.1 or A1UW_RS05090 or WP_000419039.1 or A1UW_RS19460

129. Palmitoyl Coenzyme A Hydrolase (RE0579C), EC 3.1.2.2
   H2O + tetracosanoyl-CoA (n-C24:0CoA) <=> CoA + H+ + lignocerate  (cytosol)
   Genes: WP_000425460.1 or WP_000419039.1 or A1UW_RS05090 or A1UW_RS19460

130. RE3237 (RE3237C)
   H2O + nervonyl coenzyme A <=> CoA + H+ + nervonate  (cytosol)
   Genes: A1UW_RS19460 or WP_000419039.1 or A1UW_RS05090 or WP_000425460.1

131. RE3238 (RE3238C)
   11-cis-eicosenoyl-CoA + H2O <=> Eicosenoic acid + CoA + H+  (cytosol)
   Genes: WP_000425460.1 or WP_000419039.1 or A1UW_RS05090 or A1UW_RS19460

132. RE3239 (RE3239C)
   cis-13-docosenoyl-CoA + H2O <=> CoA + docosenoic acid (C22:1) + H+  (cytosol)
   Genes: A1UW_RS19460 or A1UW_RS05090 or WP_000419039.1 or WP_000425460.1